Biosynthesis of cofactors - Coxiella burnetii RSA 331
KEGG pathway cbs01240
Organism: Coxiella burnetii RSA 331 (Prokaryotes > Bacteria > other Gammaproteobacteria > Coxiella)
Derived from the reference map by orthology, which does not show that the pathway is active here.
Class: Pathway map

## Heme biosynthesis, plants and bacteria, glutamate => heme (module M00121, complete in this genome)
1) L-Glutamate => L-Glutamyl-tRNA(Glu). tRNA(Glu) + L-Glutamate + ATP <=> L-Glutamyl-tRNA(Glu) + Diphosphate + AMP (R05578, EC 6.1.1.17, 6.1.1.24). Catalysed by glutamyl-tRNA synthetase: gltX2 (COXBURSA331_A0298); nondiscriminating glutamyl-tRNA synthetase: gltX1 (COXBURSA331_A1667).
2) L-Glutamyl-tRNA(Glu) => (S)-4-Amino-5-oxopentanoate. L-Glutamyl-tRNA(Glu) + NADPH + H+ <=> (S)-4-Amino-5-oxopentanoate + tRNA(Glu) + NADP+ (R04109, EC 1.2.1.70). Catalysed by glutamyl-tRNA reductase: hemA (COXBURSA331_A0118).
3) (S)-4-Amino-5-oxopentanoate => 5-Aminolevulinate. 5-Aminolevulinate <=> (S)-4-Amino-5-oxopentanoate (R02272, EC 5.4.3.8). Catalysed by glutamate-1-semialdehyde 2,1-aminomutase: hemL (COXBURSA331_A2085).
4) 5-Aminolevulinate => Porphobilinogen. 2 5-Aminolevulinate <=> Porphobilinogen + 2 H2O (R00036, EC 4.2.1.24). Catalysed by porphobilinogen synthase: hemB (COXBURSA331_A1584).
5) Porphobilinogen => Hydroxymethylbilane. 4 Porphobilinogen + H2O <=> Hydroxymethylbilane + 4 Ammonia (R00084, EC 2.5.1.61). Catalysed by hydroxymethylbilane synthase: hemC (COXBURSA331_A0011).
6) Hydroxymethylbilane => Uroporphyrinogen III. Hydroxymethylbilane <=> Uroporphyrinogen III + H2O (R03165, EC 4.2.1.75). Catalysed by uroporphyrinogen-III synthase: hemD (COXBURSA331_A0008).
7) Uroporphyrinogen III => Coproporphyrinogen III. Uroporphyrinogen III <=> Coproporphyrinogen III + 4 CO2 (R03197, EC 4.1.1.37). Catalysed by uroporphyrinogen decarboxylase: hemE (COXBURSA331_A0377).
8) Coproporphyrinogen III => Protoporphyrinogen IX. Coproporphyrinogen III + Oxygen <=> Protoporphyrinogen IX + 2 CO2 + 2 H2O (R03220, EC 1.3.3.3). Catalysed by coproporphyrinogen III oxidase: hemF (COXBURSA331_A1921).
9) Protoporphyrinogen IX => Protoporphyrin. Protoporphyrinogen IX + 3 Acceptor <=> Protoporphyrin + 3 Reduced acceptor (R12605, EC 1.3.99.-). Catalysed by protoporphyrinogen IX oxidase: COXBURSA331_A2084.
10) Protoporphyrin => Heme. Protoporphyrin + Fe2+ <=> Heme + 2 H+ (R00310, EC 4.98.1.1). Catalysed by protoporphyrin/coproporphyrin ferrochelatase: hemH (COXBURSA331_A0153).

## Pyrimidine ribonucleotide biosynthesis, UMP => UDP/UTP,CDP/CTP (module M00052, complete in this genome)
1) UMP <=> UDP. ATP + UMP <=> ADP + UDP (R00158, EC 2.7.4.22). Catalysed by uridylate kinase: pyrH (COXBURSA331_A1543).
2) UDP <=> UTP. ATP + UDP <=> ADP + UTP (R00156, EC 2.7.4.6). Catalysed by nucleoside-diphosphate kinase: ndk (COXBURSA331_A1402).
3) UTP => CTP. ATP + UTP + Ammonia <=> ADP + Orthophosphate + CTP (R00571, EC 6.3.4.2). Catalysed by CTP synthase: pyrG (COXBURSA331_A1872). Alternatively: ATP + UTP + L-Glutamine + H2O <=> ADP + Orthophosphate + CTP + L-Glutamate (R00573, EC 6.3.4.2). Catalysed by CTP synthase: pyrG.
4) CTP <=> CDP. ATP + CDP <=> ADP + CTP (R00570, EC 2.7.4.6). Catalysed by nucleoside-diphosphate kinase: ndk.

## NAD biosynthesis, aspartate => quinolinate => NAD (module M00115, complete in this genome)
1) L-Aspartate => Iminoaspartate. L-Aspartate + Oxygen <=> Iminoaspartate + Hydrogen peroxide (R00481, EC 1.4.3.16). Catalysed by L-aspartate oxidase: nadB (COXBURSA331_A0189).
2) Iminoaspartate => Quinolinate. Quinolinate + 2 H2O + Orthophosphate <=> Iminoaspartate + Glycerone phosphate (R04292, EC 2.5.1.72). Catalysed by quinolinate synthase: nadA (COXBURSA331_A0702).
3) Quinolinate => Nicotinate D-ribonucleotide. Nicotinate D-ribonucleotide + Diphosphate + CO2 <=> Quinolinate + 5-Phospho-alpha-D-ribose 1-diphosphate (R03348, EC 2.4.2.19). Catalysed by nicotinate-nucleotide pyrophosphorylase (carboxylating): nadC (COXBURSA331_A0184).
4) Nicotinate D-ribonucleotide => Deamino-NAD+. ATP + Nicotinate D-ribonucleotide <=> Diphosphate + Deamino-NAD+ (R03005, EC 2.7.7.18). Catalysed by nicotinate-nucleotide adenylyltransferase: nadD (COXBURSA331_A0670).
5) Deamino-NAD+ => NAD+. ATP + Deamino-NAD+ + L-Glutamine + H2O <=> AMP + Diphosphate + NAD+ + L-Glutamate (R00257, EC 6.3.5.1). Catalysed by NAD+ synthase (glutamine-hydrolysing): nadE (COXBURSA331_A1093).

## Coenzyme A biosynthesis, pantothenate => CoA (module M00120, complete in this genome)
1) Pantothenate => D-4'-Phosphopantothenate. ATP + Pantothenate <=> ADP + D-4'-Phosphopantothenate (R03018, EC 2.7.1.33). Catalysed by type I pantothenate kinase: coaA (COXBURSA331_A0294).
2) D-4'-Phosphopantothenate => (R)-4'-Phosphopantothenoyl-L-cysteine. CTP + D-4'-Phosphopantothenate + L-Cysteine <=> CMP + Diphosphate + (R)-4'-Phosphopantothenoyl-L-cysteine (R04231, EC 6.3.2.5). Catalysed by phosphopantothenoylcysteine decarboxylase / phosphopantothenate---cysteine ligase: coaBC (COXBURSA331_A1061).
3) (R)-4'-Phosphopantothenoyl-L-cysteine => Pantetheine 4'-phosphate. (R)-4'-Phosphopantothenoyl-L-cysteine <=> Pantetheine 4'-phosphate + CO2 (R03269, EC 4.1.1.36). Catalysed by phosphopantothenoylcysteine decarboxylase / phosphopantothenate---cysteine ligase: coaBC.
4) Pantetheine 4'-phosphate => Dephospho-CoA. ATP + Pantetheine 4'-phosphate <=> Diphosphate + Dephospho-CoA (R03035, EC 2.7.7.3). Catalysed by pantetheine-phosphate adenylyltransferase: coaD (COXBURSA331_A0392).
5) Dephospho-CoA => CoA. ATP + Dephospho-CoA <=> ADP + CoA (R00130, EC 2.7.1.24). Catalysed by dephospho-CoA kinase: coaE (COXBURSA331_A0244).

## Adenine ribonucleotide biosynthesis, IMP => ADP,ATP (module M00049, complete in this genome)
1) IMP => N6-(1,2-Dicarboxyethyl)-AMP. GTP + IMP + L-Aspartate <=> GDP + Orthophosphate + N6-(1,2-Dicarboxyethyl)-AMP (R01135, EC 6.3.4.4). Catalysed by adenylosuccinate synthase: purA (COXBURSA331_A0941).
2) N6-(1,2-Dicarboxyethyl)-AMP => AMP. N6-(1,2-Dicarboxyethyl)-AMP <=> Fumarate + AMP (R01083, EC 4.3.2.2). Catalysed by adenylosuccinate lyase: purB (COXBURSA331_A1126).
3) AMP => ADP. ATP + AMP <=> 2 ADP (R00127, EC 2.7.4.3). Catalysed by adenylate kinase: adk (COXBURSA331_A0563).
4) ADP => ATP. ATP + NDP <=> ADP + Nucleoside triphosphate (R00331, EC 2.7.4.6). Catalysed by nucleoside-diphosphate kinase: ndk.

## Lipoic acid biosynthesis, plants and bacteria, octanoyl-ACP => dihydrolipoyl-E2/H (module M00881, complete in this genome)
1) Octanoyl-[acp] => [Lipoyl-carrier protein E2]-N6-octanoyl-L-lysine. Octanoyl-[acp] + Lipoyl-carrier protein E2 <=> [Lipoyl-carrier protein E2]-N6-octanoyl-L-lysine + Acyl-carrier protein (R12427, EC 2.3.1.181). Catalysed by lipoyl(octanoyl) transferase: lipB (COXBURSA331_A1413).
2) [Lipoyl-carrier protein E2]-N6-octanoyl-L-lysine => Enzyme N6-(dihydrolipoyl)lysine. [Lipoyl-carrier protein E2]-N6-octanoyl-L-lysine + [Fe-S] cluster scaffold protein carrying a [4Fe-4S]2+ cluster + 2 S-Adenosyl-L-methionine + 2 Reduced [2Fe-2S] ferredoxin + 8 H+ <=> Enzyme N6-(dihydrolipoyl)lysine + [Fe-S] cluster scaffold protein + 2 Hydrogen sulfide + 4 Fe2+ + 2 L-Methionine + 2 5'-Deoxyadenosine + 2 Oxidized [2Fe-2S] ferredoxin (R12423, EC 2.8.1.8). Catalysed by lipoyl synthase: lipA (COXBURSA331_A1414).
3) From the substrate of step 1: Octanoyl-[acp] => [Glycine cleavage system H]-N6-octanoyl-L-lysine. Octanoyl-[acp] + Glycine cleavage system H <=> [Glycine cleavage system H]-N6-octanoyl-L-lysine + Acyl-carrier protein (R12428, EC 2.3.1.181). Catalysed by lipoyl(octanoyl) transferase: lipB.
4) [Glycine cleavage system H]-N6-octanoyl-L-lysine => Dihydrolipoylprotein. [Glycine cleavage system H]-N6-octanoyl-L-lysine + [Fe-S] cluster scaffold protein carrying a [4Fe-4S]2+ cluster + 2 S-Adenosyl-L-methionine + 2 Reduced [2Fe-2S] ferredoxin + 8 H+ <=> Dihydrolipoylprotein + [Fe-S] cluster scaffold protein + 2 Hydrogen sulfide + 4 Fe2+ + 2 L-Methionine + 2 5'-Deoxyadenosine + 2 Oxidized [2Fe-2S] ferredoxin (R12424, EC 2.8.1.8). Catalysed by lipoyl synthase: lipA.

## Glutathione biosynthesis, glutamate => glutathione (module M00118, complete in this genome)
1) L-Glutamate => gamma-L-Glutamyl-L-cysteine. ATP + L-Glutamate + L-Cysteine <=> ADP + Orthophosphate + gamma-L-Glutamyl-L-cysteine (R00894, EC 6.3.2.2). Catalysed by glutamate---cysteine ligase: gshA (COXBURSA331_A2076).
2) gamma-L-Glutamyl-L-cysteine => Glutathione. ATP + gamma-L-Glutamyl-L-cysteine + Glycine <=> ADP + Orthophosphate + Glutathione (R00497, EC 6.3.2.3). Catalysed by glutathione synthase: gshB (COXBURSA331_A2078).

## Riboflavin biosynthesis, plants and bacteria, GTP => riboflavin/FMN/FAD (module M00125, partly present)
1) GTP => 2,5-Diamino-6-(5-phospho-D-ribosylamino)pyrimidin-4(3H)-one. GTP + 4 H2O <=> Formate + 2,5-Diamino-6-(5-phospho-D-ribosylamino)pyrimidin-4(3H)-one + 2 Orthophosphate (R00425, EC 3.5.4.25). Catalysed by 3,4-dihydroxy 2-butanone 4-phosphate synthase / GTP cyclohydrolase II: ribAB (COXBURSA331_A0762).
2) 2,5-Diamino-6-(5-phospho-D-ribosylamino)pyrimidin-4(3H)-one => 5-Amino-6-(5'-phosphoribosylamino)uracil. 2,5-Diamino-6-(5-phospho-D-ribosylamino)pyrimidin-4(3H)-one + H2O <=> 5-Amino-6-(5'-phosphoribosylamino)uracil + Ammonia (R03459, EC 3.5.4.26). Catalysed by diaminohydroxyphosphoribosylaminopyrimidine deaminase / 5-amino-6-(5-phosphoribosylamino)uracil reductase: ribD (COXBURSA331_A0758).
3) 5-Amino-6-(5'-phosphoribosylamino)uracil => 5-Amino-6-(5'-phospho-D-ribitylamino)uracil. 5-Amino-6-(5'-phospho-D-ribitylamino)uracil + NADP+ <=> 5-Amino-6-(5'-phosphoribosylamino)uracil + NADPH + H+ (R03458, EC 1.1.1.193). Catalysed by diaminohydroxyphosphoribosylaminopyrimidine deaminase / 5-amino-6-(5-phosphoribosylamino)uracil reductase: ribD.
4) 5-Amino-6-(5'-phospho-D-ribitylamino)uracil => 5-Amino-6-(1-D-ribitylamino)uracil. Reaction R07280. No gene is listed for this step.
5) New starting compound: D-Ribulose 5-phosphate => L-3,4-Dihydroxybutan-2-one 4-phosphate. D-Ribulose 5-phosphate <=> L-3,4-Dihydroxybutan-2-one 4-phosphate + Formate (R07281, EC 4.1.99.12). Catalysed by 3,4-dihydroxy 2-butanone 4-phosphate synthase / GTP cyclohydrolase II: ribAB.
6) 5-Amino-6-(1-D-ribitylamino)uracil + L-3,4-Dihydroxybutan-2-one 4-phosphate => 6,7-Dimethyl-8-(D-ribityl)lumazine. 5-Amino-6-(1-D-ribitylamino)uracil + L-3,4-Dihydroxybutan-2-one 4-phosphate <=> 6,7-Dimethyl-8-(D-ribityl)lumazine + 2 H2O + Orthophosphate (R04457, EC 2.5.1.78). Catalysed by 6,7-dimethyl-8-ribityllumazine synthase: ribH (COXBURSA331_A0763).
7) 6,7-Dimethyl-8-(D-ribityl)lumazine => Riboflavin. 2 6,7-Dimethyl-8-(D-ribityl)lumazine <=> Riboflavin + 5-Amino-6-(1-D-ribitylamino)uracil (R00066, EC 2.5.1.9). Catalysed by riboflavin synthase: ribE (COXBURSA331_A0761).
8) Riboflavin => FMN. ATP + Riboflavin <=> ADP + FMN (R00549, EC 2.7.1.26). Catalysed by riboflavin kinase / FMN adenylyltransferase: ribF (COXBURSA331_A0503).
9) FMN => FAD. ATP + FMN <=> Diphosphate + FAD (R00161, EC 2.7.7.2). Catalysed by riboflavin kinase / FMN adenylyltransferase: ribF.

## Ubiquinone biosynthesis, prokaryotes, chorismate (+ polyprenyl-PP) => ubiquinol (module M00117, partly present)
1) Chorismate <=> 4-Hydroxybenzoate. 4-Hydroxybenzoate + Pyruvate <=> Chorismate (R01302, EC 4.1.3.40). Catalysed by chorismate lyase: COXBURSA331_A0141.
2) 4-Hydroxybenzoate + all-trans-Polyprenyl diphosphate => 4-Hydroxy-3-polyprenylbenzoate. all-trans-Polyprenyl diphosphate + 4-Hydroxybenzoate <=> 4-Hydroxy-3-polyprenylbenzoate + Diphosphate (R05000, EC 2.5.1.39). Catalysed by 4-hydroxybenzoate polyprenyltransferase: ubiA (COXBURSA331_A0140).
3) 4-Hydroxy-3-polyprenylbenzoate => 2-Polyprenylphenol. Reaction R04985. No gene is listed for this step.
4) 2-Polyprenylphenol => 2-Polyprenyl-6-hydroxyphenol. 2-Polyprenylphenol + NADPH + H+ + Oxygen <=> 2-Polyprenyl-6-hydroxyphenol + NADP+ + H2O (R08768, EC 1.14.13.240). Catalysed by 2-polyprenylphenol 6-hydroxylase: COXBURSA331_A0164.
5) 2-Polyprenyl-6-hydroxyphenol => 2-Polyprenyl-6-methoxyphenol. 2-Polyprenyl-6-hydroxyphenol + S-Adenosyl-L-methionine <=> 2-Polyprenyl-6-methoxyphenol + S-Adenosyl-L-homocysteine (R08769, EC 2.1.1.222). Catalysed by 2-polyprenyl-6-hydroxyphenyl methylase / 3-demethylubiquinone-9 3-methyltransferase: ubiG (COXBURSA331_A0458).
6) 2-Polyprenyl-6-methoxyphenol => 2-Methoxy-6-all-trans-polyprenyl-1,4-benzoquinol. 2-Polyprenyl-6-methoxyphenol + Oxygen <=> 2-Methoxy-6-all-trans-polyprenyl-1,4-benzoquinol + H2O (R12658, EC 1.14.13.-). Catalysed by 2-octaprenyl-6-methoxyphenol hydroxylase: ubiH (COXBURSA331_A0163).
7) 2-Methoxy-6-all-trans-polyprenyl-1,4-benzoquinol => 5-Methoxy-2-methyl-3-(all-trans-polyprenyl)benzene-1,4-diol. S-Adenosyl-L-methionine + 2-Methoxy-6-all-trans-polyprenyl-1,4-benzoquinol <=> S-Adenosyl-L-homocysteine + 5-Methoxy-2-methyl-3-(all-trans-polyprenyl)benzene-1,4-diol (R09737, EC 2.1.1.201). Catalysed by demethylmenaquinone methyltransferase / 2-methoxy-6-polyprenyl-1,4-benzoquinol methylase: ubiE (COXBURSA331_A0067).
8) 5-Methoxy-2-methyl-3-(all-trans-polyprenyl)benzene-1,4-diol => 3-Demethylubiquinol. 5-Methoxy-2-methyl-3-(all-trans-polyprenyl)benzene-1,4-diol + Reduced acceptor + Oxygen <=> 3-Demethylubiquinol + Acceptor + H2O (R12067, EC 1.14.99.60). Catalysed by 3-demethoxyubiquinol 3-hydroxylase: COXBURSA331_A2073.
9) 3-Demethylubiquinol => Ubiquinol. S-Adenosyl-L-methionine + 3-Demethylubiquinol <=> S-Adenosyl-L-homocysteine + Ubiquinol (R12657, EC 2.1.1.64). Catalysed by 2-polyprenyl-6-hydroxyphenyl methylase / 3-demethylubiquinone-9 3-methyltransferase: ubiG.

## Pimeloyl-ACP biosynthesis, BioC-BioH pathway, malonyl-ACP => pimeloyl-ACP (module M00572, partly present)
1) Malonyl-[acyl-carrier protein] => Malonyl-[acp] methyl ester. S-Adenosyl-L-methionine + Malonyl-[acyl-carrier protein] <=> S-Adenosyl-L-homocysteine + Malonyl-[acp] methyl ester (R09543, EC 2.1.1.197). Catalysed by malonyl-CoA O-methyltransferase: COXBURSA331_A0573, COXBURSA331_A0936.
2) Malonyl-[acp] methyl ester => 3-Ketoglutaryl-[acp] methyl ester. Malonyl-[acp] methyl ester + Malonyl-[acyl-carrier protein] <=> 3-Ketoglutaryl-[acp] methyl ester + CO2 + Acyl-carrier protein (R10115, EC 2.3.1.179). Catalysed by 3-oxoacyl-[acyl-carrier-protein] synthase II: fabF (COXBURSA331_A0606), COXBURSA331_A2170.
3) 3-Ketoglutaryl-[acp] methyl ester => 3-Hydroxyglutaryl-[acp] methyl ester. 3-Ketoglutaryl-[acp] methyl ester + NADPH + H+ <=> 3-Hydroxyglutaryl-[acp] methyl ester + NADP+ (R10116, EC 1.1.1.100). Catalysed by 3-oxoacyl-[acyl-carrier protein] reductase: fabG (COXBURSA331_A0604), COXBURSA331_A0820.
4) 3-Hydroxyglutaryl-[acp] methyl ester => Enoylglutaryl-[acp] methyl ester. 3-Hydroxyglutaryl-[acp] methyl ester <=> Enoylglutaryl-[acp] methyl ester + H2O (R10117, EC 4.2.1.59). Catalysed by 3-hydroxyacyl-[acyl-carrier-protein] dehydratase: fabZ (COXBURSA331_A0727), COXBURSA331_A2169.
5) Enoylglutaryl-[acp] methyl ester => Glutaryl-[acp] methyl ester. Reaction R10118. No gene is listed for this step.
6) Glutaryl-[acp] methyl ester => 3-Ketopimeloyl-[acp] methyl ester. Glutaryl-[acp] methyl ester + Malonyl-[acyl-carrier protein] <=> 3-Ketopimeloyl-[acp] methyl ester + CO2 + Acyl-carrier protein (R10119, EC 2.3.1.179). Catalysed by 3-oxoacyl-[acyl-carrier-protein] synthase II: fabF, COXBURSA331_A2170.
7) 3-Ketopimeloyl-[acp] methyl ester => 3-Hydroxypimeloyl-[acp] methyl ester. 3-Ketopimeloyl-[acp] methyl ester + NADPH + H+ <=> 3-Hydroxypimeloyl-[acp] methyl ester + NADP+ (R10120, EC 1.1.1.100). Catalysed by 3-oxoacyl-[acyl-carrier protein] reductase: fabG, COXBURSA331_A0820.
8) 3-Hydroxypimeloyl-[acp] methyl ester => Enoylpimeloyl-[acp] methyl ester. 3-Hydroxypimeloyl-[acp] methyl ester <=> Enoylpimeloyl-[acp] methyl ester + H2O (R10121, EC 4.2.1.59). Catalysed by 3-hydroxyacyl-[acyl-carrier-protein] dehydratase: fabZ, COXBURSA331_A2169.
9) Enoylpimeloyl-[acp] methyl ester => Pimeloyl-[acyl-carrier protein] methyl ester. Reaction R10122. No gene is listed for this step.
10) Pimeloyl-[acyl-carrier protein] methyl ester => Pimeloyl-[acyl-carrier protein]. Pimeloyl-[acyl-carrier protein] methyl ester + H2O <=> Pimeloyl-[acyl-carrier protein] + Methanol (R09725, EC 3.1.1.85). Catalysed by pimeloyl-[acyl-carrier protein] methyl ester esterase: COXBURSA331_A0935.

## Tetrahydrofolate biosynthesis, mediated by ribA and trpF, GTP => THF (module M00840, partly present)
1) GTP => 2,5-Diamino-6-(5-phospho-D-ribosylamino)pyrimidin-4(3H)-one. Reaction R00425 (ribAB), as in step 1 of module M00125.
2) 2,5-Diamino-6-(5-phospho-D-ribosylamino)pyrimidin-4(3H)-one => Dihydroneopterin phosphate. Reaction R11072. No gene is listed for this step.
3) Dihydroneopterin phosphate => 7,8-Dihydroneopterin. Reaction R04621. No gene is listed for this step.
4) 7,8-Dihydroneopterin => 6-(Hydroxymethyl)-7,8-dihydropterin. 7,8-Dihydroneopterin <=> Glycolaldehyde + 6-(Hydroxymethyl)-7,8-dihydropterin (R03504, EC 4.1.2.25). Catalysed by 7,8-dihydroneopterin aldolase/epimerase/oxygenase: folB (COXBURSA331_A0116).
5) 6-(Hydroxymethyl)-7,8-dihydropterin => 6-Hydroxymethyl-7,8-dihydropterin diphosphate. ATP + 6-(Hydroxymethyl)-7,8-dihydropterin <=> AMP + 6-Hydroxymethyl-7,8-dihydropterin diphosphate (R03503, EC 2.7.6.3). Catalysed by 2-amino-4-hydroxy-6-hydroxymethyldihydropteridine diphosphokinase: folK (COXBURSA331_A0391).
6) From the product of step 4: 6-(Hydroxymethyl)-7,8-dihydropterin => Dihydropteroate. 6-(Hydroxymethyl)-7,8-dihydropterin + 4-Aminobenzoate <=> Dihydropteroate + H2O (R03066, EC 2.5.1.15). Catalysed by dihydropteroate synthase: folP (COXBURSA331_A1505).
7) From the product of step 5: 6-Hydroxymethyl-7,8-dihydropterin diphosphate => Dihydropteroate. 6-Hydroxymethyl-7,8-dihydropterin diphosphate + 4-Aminobenzoate <=> Diphosphate + Dihydropteroate (R03067, EC 2.5.1.15). Catalysed by dihydropteroate synthase: folP.
8) Dihydropteroate => Dihydrofolate. ATP + Dihydropteroate + L-Glutamate <=> ADP + Orthophosphate + Dihydrofolate (R02237, EC 6.3.2.12, 6.3.2.17). Catalysed by dihydrofolate synthase / folylpolyglutamate synthase: folC (COXBURSA331_A1053).
9) Dihydrofolate <=> Tetrahydrofolate. Tetrahydrofolate + NAD+ <=> Dihydrofolate + NADH + H+ (R00936, EC 1.5.1.3). Catalysed by dihydrofolate reductase: folA (COXBURSA331_A0096). Alternatively: Tetrahydrofolate + NADP+ <=> Dihydrofolate + NADPH + H+ (R00939, EC 1.5.1.3). Catalysed by dihydrofolate reductase: folA.

## Thiamine biosynthesis, prokaryotes, AIR (+ DXP/glycine) => TMP/TPP (module M00895, partly present)
1) Sulfur-carrier protein => Adenylyl-[sulfur-carrier protein]. Reaction R07459. No gene is listed for this step.
2) Adenylyl-[sulfur-carrier protein] => Thiocarboxy-[sulfur-carrier protein]. [Enzyme]-S-sulfanylcysteine + Adenylyl-[sulfur-carrier protein] + Reduced acceptor <=> AMP + Thiocarboxy-[sulfur-carrier protein] + [Enzyme]-cysteine + Acceptor (R07461, EC 2.8.1.4). Catalysed by tRNA uracil 4-sulfurtransferase: thiI (COXBURSA331_A1330).
3) New starting compound: Glycine => Iminoglycine. Glycine + Oxygen <=> Iminoglycine + Hydrogen peroxide (R07463, EC 1.4.3.19). Catalysed by glycine oxidase: thiO (COXBURSA331_A0438).
4) 1-Deoxy-D-xylulose 5-phosphate + Iminoglycine + Thiocarboxy-[sulfur-carrier protein] => 2-[(2R,5Z)-2-Carboxy-4-methylthiazol-5(2H)-ylidene]ethyl phosphate. 1-Deoxy-D-xylulose 5-phosphate + Iminoglycine + Thiocarboxy-[sulfur-carrier protein] <=> 2-[(2R,5Z)-2-Carboxy-4-methylthiazol-5(2H)-ylidene]ethyl phosphate + Sulfur-carrier protein + 2 H2O (R10247, EC 2.8.1.10). Catalysed by thiazole synthase: thiG (COXBURSA331_A0440).
5) 2-[(2R,5Z)-2-Carboxy-4-methylthiazol-5(2H)-ylidene]ethyl phosphate => 2-(2-Carboxy-4-methylthiazol-5-yl)ethyl phosphate. Reaction R09977. No gene is listed for this step.
6) New starting compound: Aminoimidazole ribotide => 4-Amino-2-methyl-5-(phosphooxymethyl)pyrimidine. Aminoimidazole ribotide + S-Adenosyl-L-methionine <=> 4-Amino-2-methyl-5-(phosphooxymethyl)pyrimidine + 5'-Deoxyadenosine + L-Methionine + Formate + CO (R03472, EC 4.1.99.17). Catalysed by phosphomethylpyrimidine synthase: thiC (COXBURSA331_A0437).
7) 4-Amino-2-methyl-5-(phosphooxymethyl)pyrimidine => 4-Amino-5-hydroxymethyl-2-methylpyrimidine diphosphate. ATP + 4-Amino-2-methyl-5-(phosphooxymethyl)pyrimidine <=> ADP + 4-Amino-5-hydroxymethyl-2-methylpyrimidine diphosphate (R04509, EC 2.7.4.7). Catalysed by hydroxymethylpyrimidine kinase / phosphomethylpyrimidine kinase / thiamine-phosphate diphosphorylase: thiDE (COXBURSA331_A0441).
8) 4-Amino-5-hydroxymethyl-2-methylpyrimidine diphosphate + 2-(2-Carboxy-4-methylthiazol-5-yl)ethyl phosphate => Thiamin monophosphate. 4-Amino-5-hydroxymethyl-2-methylpyrimidine diphosphate + 2-(2-Carboxy-4-methylthiazol-5-yl)ethyl phosphate <=> Thiamin monophosphate + Diphosphate + CO2 (R10712, EC 2.5.1.3). Catalysed by hydroxymethylpyrimidine kinase / phosphomethylpyrimidine kinase / thiamine-phosphate diphosphorylase: thiDE.
9) Thiamin monophosphate => Thiamin diphosphate. ATP + Thiamin monophosphate <=> ADP + Thiamin diphosphate (R00617, EC 2.7.4.16). Catalysed by thiamine-monophosphate kinase: thiL (COXBURSA331_A1576).

## De novo pyrimidine biosynthesis, glutamine (+ PRPP) => UMP (module M00051, partly present)
1) L-Glutamine => Carbamoyl phosphate. 2 ATP + L-Glutamine + HCO3- + H2O <=> 2 ADP + Orthophosphate + L-Glutamate + Carbamoyl phosphate (R00575, EC 6.3.5.5). Catalysed by carbamoyl-phosphate synthase large subunit: carB (COXBURSA331_A1430); carbamoyl-phosphate synthase small subunit: carA (COXBURSA331_A1431).
2) Carbamoyl phosphate => N-Carbamoyl-L-aspartate. Carbamoyl phosphate + L-Aspartate <=> Orthophosphate + N-Carbamoyl-L-aspartate (R01397, EC 2.1.3.2). Catalysed by aspartate carbamoyltransferase catalytic subunit: pyrB (COXBURSA331_A2221).
3) N-Carbamoyl-L-aspartate => (S)-Dihydroorotate. (S)-Dihydroorotate + H2O <=> N-Carbamoyl-L-aspartate (R01993, EC 3.5.2.3). Catalysed by dihydroorotase: pyrC (COXBURSA331_A1891).
4) (S)-Dihydroorotate => Orotate. (S)-Dihydroorotate + Quinone <=> Orotate + Hydroquinone (R01868, EC 1.3.5.2). Catalysed by dihydroorotate dehydrogenase: pyrD (COXBURSA331_A0969).
5) Orotate + 5-Phospho-alpha-D-ribose 1-diphosphate => Orotidine 5'-phosphate. Orotidine 5'-phosphate + Diphosphate <=> Orotate + 5-Phospho-alpha-D-ribose 1-diphosphate (R01870, EC 2.4.2.10). Catalysed by orotate phosphoribosyltransferase: pyrE (COXBURSA331_A0402).
6) Orotidine 5'-phosphate => UMP. Orotidine 5'-phosphate <=> UMP + CO2 (R00965, EC 4.1.1.23). Catalysed by orotidine-5'-phosphate decarboxylase: pyrF (COXBURSA331_A0645).

## Pyridoxal phosphate biosynthesis, erythrose-4P => pyridoxal-P (module M00124, partly present)
1) D-Erythrose 4-phosphate <=> 4-Phospho-D-erythronate. Reaction R01825. No gene is listed for this step.
2) 4-Phospho-D-erythronate <=> 2-Oxo-3-hydroxy-4-phosphobutanoate. 4-Phospho-D-erythronate + NAD+ <=> 2-Oxo-3-hydroxy-4-phosphobutanoate + NADH + H+ (R04210, EC 1.1.1.290). Catalysed by erythronate-4-phosphate dehydrogenase: pdxB (COXBURSA331_A2011).
3) 2-Oxo-3-hydroxy-4-phosphobutanoate <=> O-Phospho-4-hydroxy-L-threonine. O-Phospho-4-hydroxy-L-threonine + 2-Oxoglutarate <=> 2-Oxo-3-hydroxy-4-phosphobutanoate + L-Glutamate (R05085, EC 2.6.1.52). Catalysed by phosphoserine aminotransferase: serC (COXBURSA331_A0639).
4) O-Phospho-4-hydroxy-L-threonine => 2-Amino-3-oxo-4-phosphonooxybutyrate. O-Phospho-4-hydroxy-L-threonine + NAD+ <=> 2-Amino-3-oxo-4-phosphonooxybutyrate + NADH + H+ (R05681, EC 1.1.1.262). Catalysed by 4-hydroxythreonine-4-phosphate dehydrogenase: pdxA (COXBURSA331_A0104).
5) 2-Amino-3-oxo-4-phosphonooxybutyrate => 3-Amino-2-oxopropyl phosphate. 2-Amino-3-oxo-4-phosphonooxybutyrate <=> 3-Amino-2-oxopropyl phosphate + CO2 (R07406, EC 1.1.1.262). Catalysed by 4-hydroxythreonine-4-phosphate dehydrogenase: pdxA.
6) 3-Amino-2-oxopropyl phosphate => Pyridoxine phosphate. 3-Amino-2-oxopropyl phosphate + 1-Deoxy-D-xylulose 5-phosphate <=> Pyridoxine phosphate + Orthophosphate + 2 H2O (R05838, EC 2.6.99.2). Catalysed by pyridoxine 5-phosphate synthase: pdxJ (COXBURSA331_A1678).
7) Pyridoxine phosphate => Pyridoxal phosphate. Pyridoxine phosphate + Oxygen <=> Hydrogen peroxide + Pyridoxal phosphate (R00278, EC 1.4.3.5). Catalysed by pyridoxamine 5'-phosphate oxidase: pdxH (COXBURSA331_A1016).

## Pantothenate biosynthesis, valine/L-aspartate => pantothenate (module M00119, partly present)
1) L-Valine <=> 3-Methyl-2-oxobutanoic acid. L-Valine + 2-Oxoglutarate <=> 3-Methyl-2-oxobutanoic acid + L-Glutamate (R01214, EC 2.6.1.42). Catalysed by branched-chain amino acid aminotransferase: COXBURSA331_A0525.
2) 3-Methyl-2-oxobutanoic acid => 2-Dehydropantoate. 5,10-Methylenetetrahydrofolate + 3-Methyl-2-oxobutanoic acid + H2O <=> Tetrahydrofolate + 2-Dehydropantoate (R01226, EC 2.1.2.11). Catalysed by 3-methyl-2-oxobutanoate hydroxymethyltransferase: panB (COXBURSA331_A0531).
3) 2-Dehydropantoate => (R)-Pantoate. Reaction R02472. No gene is listed for this step.
4) New starting compound: L-Aspartate => beta-Alanine. L-Aspartate <=> beta-Alanine + CO2 (R00489, EC 4.1.1.11). Catalysed by aspartate 1-decarboxylase: panD (COXBURSA331_A0529).
5) (R)-Pantoate + beta-Alanine => Pantothenate. ATP + (R)-Pantoate + beta-Alanine <=> AMP + Diphosphate + Pantothenate (R02473, EC 6.3.2.1). Catalysed by pantoate--beta-alanine ligase: panC (COXBURSA331_A0530).

## Biotin biosynthesis, pimeloyl-ACP/CoA => biotin (module M00123, partly present)
1) Pimeloyl-[acyl-carrier protein] => 8-Amino-7-oxononanoate. Pimeloyl-[acyl-carrier protein] + L-Alanine <=> 8-Amino-7-oxononanoate + Acyl-carrier protein + CO2 (R10124, EC 2.3.1.47). Catalysed by 8-amino-7-oxononanoate synthase: bioF (COXBURSA331_A0934).
2) New starting compound: Pimeloyl-CoA => 8-Amino-7-oxononanoate. Pimeloyl-CoA + L-Alanine <=> 8-Amino-7-oxononanoate + CoA + CO2 (R03210, EC 2.3.1.47). Catalysed by 8-amino-7-oxononanoate synthase: bioF.
3) 8-Amino-7-oxononanoate => 7,8-Diaminononanoate. S-Adenosyl-L-methionine + 8-Amino-7-oxononanoate <=> S-Adenosyl-4-methylthio-2-oxobutanoate + 7,8-Diaminononanoate (R03231, EC 2.6.1.62). Catalysed by adenosylmethionine---8-amino-7-oxononanoate aminotransferase: bioA (COXBURSA331_A0932).
4) 7,8-Diaminononanoate => Dethiobiotin. Reaction R03182. No gene is listed for this step.
5) Dethiobiotin => Biotin. Dethiobiotin + Sulfur donor + 2 S-Adenosyl-L-methionine + 2 e- + 2 H+ <=> Biotin + 2 L-Methionine + 2 5'-Deoxyadenosine (R01078, EC 2.8.1.6). Catalysed by biotin synthase: bioB (COXBURSA331_A0933).

## C1-unit interconversion, prokaryotes (module M00140, partly present)
1) Tetrahydrofolate => 5,10-Methylenetetrahydrofolate. 5,10-Methylenetetrahydrofolate + Glycine + H2O <=> Tetrahydrofolate + L-Serine (R00945, EC 2.1.2.1). Catalysed by glycine hydroxymethyltransferase: glyA (COXBURSA331_A1580).
2) 5,10-Methylenetetrahydrofolate <=> 5,10-Methenyltetrahydrofolate. 5,10-Methylenetetrahydrofolate + NADP+ <=> 5,10-Methenyltetrahydrofolate + NADPH (R01220, EC 1.5.1.5). Catalysed by methylenetetrahydrofolate dehydrogenase (NADP+) / methenyltetrahydrofolate cyclohydrolase: folD (COXBURSA331_A0419).
3) 5,10-Methenyltetrahydrofolate <=> 10-Formyltetrahydrofolate. 5,10-Methenyltetrahydrofolate + H2O <=> 10-Formyltetrahydrofolate + H+ (R01655, EC 3.5.4.9). Catalysed by methylenetetrahydrofolate dehydrogenase (NADP+) / methenyltetrahydrofolate cyclohydrolase: folD.
4) 10-Formyltetrahydrofolate => Tetrahydrofolate. Reaction R00943. No gene is listed for this step.

## Further reactions
  Uroporphyrinogen III => Precorrin 2. 2 S-Adenosyl-L-methionine + Uroporphyrinogen III <=> 2 S-Adenosyl-L-homocysteine + Precorrin 2 (R03194, EC 2.1.1.107). Catalysed by uroporphyrin-III C-methyltransferase: COXBURSA331_A2205.
  1,4-Dihydroxy-2-naphthoyl-CoA => 1,4-Dihydroxy-2-naphthoate. 1,4-Dihydroxy-2-naphthoyl-CoA + H2O <=> 1,4-Dihydroxy-2-naphthoate + CoA (R07262, EC 3.1.2.28). Catalysed by 1,4-dihydroxy-2-naphthoyl-CoA hydrolase: COXBURSA331_A1031.
  Demethylmenaquinol => Menaquinol. Demethylmenaquinol + S-Adenosyl-L-methionine <=> Menaquinol + S-Adenosyl-L-homocysteine (R09736, EC 2.1.1.163). Catalysed by demethylmenaquinone methyltransferase / 2-methoxy-6-polyprenyl-1,4-benzoquinol methylase: ubiE.
  Coproporphyrin III => Fe-coproporphyrin III. Fe-coproporphyrin III + 2 H+ <=> Coproporphyrin III + Fe2+ (R11329, EC 4.99.1.9). Catalysed by protoporphyrin/coproporphyrin ferrochelatase: hemH.
  D-Glucose 1-phosphate => UDP-glucose. UTP + D-Glucose 1-phosphate <=> Diphosphate + UDP-glucose (R00289, EC 2.7.7.9). Catalysed by UTP--glucose-1-phosphate uridylyltransferase: galU (COXBURSA331_A1101).
  UDP-glucose => UDP-glucuronate. UDP-glucose + H2O + 2 NAD+ <=> UDP-glucuronate + 2 NADH + 2 H+ (R00286, EC 1.1.1.22). Catalysed by UDPglucose 6-dehydrogenase: COXBURSA331_A0798, ugd (COXBURSA331_A1104).
  (2R)-O-Phospho-3-sulfolactate => (2R)-3-Sulfolactate. (2R)-O-Phospho-3-sulfolactate + H2O <=> (2R)-3-Sulfolactate + Orthophosphate (R05789, EC 3.1.3.71). Catalysed by 2-phosphosulfolactate phosphatase: comB (COXBURSA331_A1552).
  Chorismate => 4-Amino-4-deoxychorismate. Chorismate + L-Glutamine <=> 4-Amino-4-deoxychorismate + L-Glutamate (R01716, EC 2.6.1.85). Catalysed by para-aminobenzoate synthetase component I: pabB (COXBURSA331_A1531).
  Phylloquinone => Phylloquinol. Phylloquinone + NADH + H+ <=> Phylloquinol + NAD+ (R03816, EC 1.6.5.2). Catalysed by NAD(P)H dehydrogenase (quinone): wrbA (COXBURSA331_A1766).
  Heme => Heme O. Heme + H2O + trans,trans-Farnesyl diphosphate <=> Heme O + Diphosphate (R07411, EC 2.5.1.141). Catalysed by heme o synthase: cyoE (COXBURSA331_A0943).
  GTP => 7,8-Dihydroneopterin 3'-triphosphate. GTP + H2O <=> 7,8-Dihydroneopterin 3'-triphosphate + Formate (R00424, EC 3.5.4.16). Catalysed by GTP cyclohydrolase IA: folE (COXBURSA331_A1153).
  7,8-Dihydroneopterin 3'-triphosphate => 6-Pyruvoyltetrahydropterin. 7,8-Dihydroneopterin 3'-triphosphate <=> 6-Pyruvoyltetrahydropterin + Triphosphate (R04286, EC 4.2.3.12). Catalysed by 6-pyruvoyltetrahydropterin/6-carboxytetrahydropterin synthase: COXBURSA331_A2086.
  4-Methyl-5-(2-phosphooxyethyl)thiazole + 4-Amino-5-hydroxymethyl-2-methylpyrimidine diphosphate => Thiamin monophosphate. 4-Amino-5-hydroxymethyl-2-methylpyrimidine diphosphate + 4-Methyl-5-(2-phosphooxyethyl)thiazole <=> Diphosphate + Thiamin monophosphate (R03223, EC 2.5.1.3). Catalysed by hydroxymethylpyrimidine kinase / phosphomethylpyrimidine kinase / thiamine-phosphate diphosphorylase: thiDE.
  Menaquinone => Menaquinol. Menaquinone + H+ + NADH <=> Menaquinol + NAD+ (R02964, EC 1.6.5.2). Catalysed by NAD(P)H dehydrogenase (quinone): wrbA.
  NAD+ => NADP+. ATP + NAD+ <=> ADP + NADP+ (R00104, EC 2.7.1.23). Catalysed by NAD+ kinase: COXBURSA331_A1445.
  Dihydrofolate <=> Folate. Dihydrofolate + NAD+ <=> Folate + NADH + H+ (R02235, EC 1.5.1.3). Catalysed by dihydrofolate reductase: folA.
  Folate => Tetrahydrofolate. Tetrahydrofolate + 2 NAD+ <=> Folate + 2 NADH + 2 H+ (R00937, EC 1.5.1.3). Catalysed by dihydrofolate reductase: folA.
  Tetrahydrofolate <=> THF-L-glutamate. ATP + Tetrahydrofolate + L-Glutamate <=> ADP + Orthophosphate + THF-L-glutamate (R00942, EC 6.3.2.17). Catalysed by dihydrofolate synthase / folylpolyglutamate synthase: folC.
  Folate => Tetrahydrofolate. Tetrahydrofolate + 2 NADP+ <=> Folate + 2 NADPH + 2 H+ (R00940, EC 1.5.1.3). Catalysed by dihydrofolate reductase: folA.
  Dihydrofolate <=> Folate. Dihydrofolate + NADP+ <=> Folate + NADPH + H+ (R02236, EC 1.5.1.3). Catalysed by dihydrofolate reductase: folA.
  UDP-glucuronate <=> UDP-D-galacturonate (R01385, EC 5.1.3.6). Catalysed by UDP-glucuronate 4-epimerase: COXBURSA331_A1106.
  4-Amino-5-hydroxymethyl-2-methylpyrimidine => 4-Amino-2-methyl-5-(phosphooxymethyl)pyrimidine. ATP + 4-Amino-5-hydroxymethyl-2-methylpyrimidine <=> ADP + 4-Amino-2-methyl-5-(phosphooxymethyl)pyrimidine (R03471, EC 2.7.1.49). Catalysed by hydroxymethylpyrimidine kinase / phosphomethylpyrimidine kinase / thiamine-phosphate diphosphorylase: thiDE.
  Enzyme N6-(dihydrolipoyl)lysine <=> Enzyme N6-(lipoyl)lysine. Enzyme N6-(dihydrolipoyl)lysine + NAD+ <=> Enzyme N6-(lipoyl)lysine + NADH + H+ (R07618, EC 1.8.1.4). Catalysed by dihydrolipoyl dehydrogenase: lpdA (COXBURSA331_A0571).
  L-Methionine => S-Adenosyl-L-methionine. Orthophosphate + Diphosphate + S-Adenosyl-L-methionine <=> ATP + L-Methionine + H2O (R00177, EC 2.5.1.6). Catalysed by S-adenosylmethionine synthetase: metK (COXBURSA331_A0053).
  Nicotinamide => Nicotinate. Nicotinamide + H2O <=> Nicotinate + Ammonia (R01268, EC 3.5.1.19). Catalysed by nicotinamidase/pyrazinamidase: COXBURSA331_A0906.
  Nicotinate => Nicotinate D-ribonucleotide. Nicotinate D-ribonucleotide + Diphosphate + ADP + Orthophosphate <=> Nicotinate + 5-Phospho-alpha-D-ribose 1-diphosphate + ATP + H2O + H+ (R01724, EC 6.3.4.21). Catalysed by nicotinate phosphoribosyltransferase: COXBURSA331_A0907.
  L-Cysteine => [Enzyme]-S-sulfanylcysteine. [Enzyme]-cysteine + L-Cysteine <=> [Enzyme]-S-sulfanylcysteine + L-Alanine (R07460, EC 2.8.1.7). Catalysed by cysteine desulfurase: iscS (COXBURSA331_A1277), COXBURSA331_A1331.
  7,8-Dihydrobiopterin => Tetrahydrobiopterin. Tetrahydrobiopterin + NADP+ <=> 7,8-Dihydrobiopterin + NADPH + H+ (R11765, EC 1.5.1.3). Catalysed by dihydrofolate reductase: folA.
  THF-polyglutamate <=> THF-polyglutamate. ATP + THF-polyglutamate(n) + L-Glutamate <=> ADP + Orthophosphate + THF-polyglutamate(n+1) (R04241, EC 6.3.2.17). Catalysed by dihydrofolate synthase / folylpolyglutamate synthase: folC.

## Modules complete in this genome
  Adenine ribonucleotide biosynthesis, IMP => ADP,ATP (M00049)
  Pyrimidine ribonucleotide biosynthesis, UMP => UDP/UTP,CDP/CTP (M00052)
  NAD biosynthesis, aspartate => quinolinate => NAD (M00115)
  Glutathione biosynthesis, glutamate => glutathione (M00118)
  Coenzyme A biosynthesis, pantothenate => CoA (M00120)
  Heme biosynthesis, plants and bacteria, glutamate => heme (M00121)
  Lipoic acid biosynthesis, plants and bacteria, octanoyl-ACP => dihydrolipoyl-E2/H (M00881)
